Cardiolipin Biosynthesis CL(a-13:0/i-14:0/i-14:0/i-20:0) (SMP0046056, PW046962)

Organism: Homo sapiens
Category: Disease

Description
Cardiolipin (CL) is an important component of the inner mitochondrial membrane where it constitutes about 20% of the total lipid composition. It is essential for the optimal function of numerous enzymes that are involved in mitochondrial energy metabolism. (Wikipedia) Cardiolipin biosynthesis occurs mainly in the mitochondria, but there also exists an alternative synthesis route for CDP-diacylglycerol that takes place in the endoplasmic reticulum. This second route may supplement this pathway. All membrane-localized enzymes are coloured dark green in the image. First, dihydroxyacetone phosphate (or glycerone phosphate) from glycolysis is used by the cytosolic enzyme glycerol-3-phosphate dehydrogenase [NAD(+)] to synthesize sn-glycerol 3-phosphate. Second, the mitochondrial outer membrane enzyme glycerol-3-phosphate acyltransferase esterifies an acyl-group to the sn-1 position of sn-glycerol 3-phosphate to form 1-acyl-sn-glycerol 3-phosphate (lysophosphatidic acid or LPA). Third, the enzyme 1-acyl-sn-glycerol-3-phosphate acyltransferase converts LPA into phosphatidic acid (PA or 1,2-diacyl-sn-glycerol 3-phosphate) by esterifying an acyl-group to the sn-2 position of the glycerol backbone. PA is then transferred to the inner mitochondrial membrane to continue cardiolipin synthesis. Fourth, magnesium-dependent phosphatidate cytidylyltransferase catalyzes the conversion of PA into CDP-diacylglycerol. Fifth, CDP-diacylglycerol--glycerol-3-phosphate 3-phosphatidyltransferase synthesizes phosphatidylglycerophosphate (PGP). Sixth, phosphatidylglycerophosphatase and protein-tyrosine phosphatase dephosphorylates PGP to form phosphatidylglycerol (PG). Last, cardiolipin synthase catalyzes the synthesis of cardiolipin by transferring a phosphatidyl group from a second CDP-diacylglycerol to PG. It requires a divalent metal cation cofactor. Newly synthesized cardiolipins undergo remodeling, a process carried out by the enzyme tafazzin. A mutated tafazzin gene disrupts this post-synthetic remodeling and causes Barth syndrome (BTHS), an X-linked human disease (PMID: 16973164). BTHS patients seem to lack acyl specificity and consequently, many potential cardiolipin species can exist (PMID: 16226238).

Steps
1. NADH + Dihydroxyacetone phosphate + Hydrogen Ion => NAD + Glycerol 3-phosphate; catalysed by Glycerol-3-phosphate dehydrogenase [NAD(+)], cytoplasmic (GPD1)
2. Anteisotridecanoyl-CoA + Glycerol 3-phosphate => Coenzyme A + LPA(a-13:0/0:0); catalysed by Glycerol-3-phosphate acyltransferase 1, mitochondrial (GPAM)
3. LPA(a-13:0/0:0) + Isotetradecanoyl-CoA => Coenzyme A + PA(a-13:0/i-14:0); catalysed by 1-acyl-sn-glycerol-3-phosphate acyltransferase epsilon (AGPAT5)
4. Cytidine triphosphate + PA(a-13:0/i-14:0) => CDP-DG(a-13:0/i-14:0) + Pyrophosphate; catalysed by Phosphatidate cytidylyltransferase 2 (CDS2); EC 2.7.7.41
5. CDP-DG(a-13:0/i-14:0) + Glycerol 3-phosphate => Cytidine monophosphate + PGP(a-13:0/i-14:0); catalysed by CDP-diacylglycerol--glycerol-3-phosphate 3-phosphatidyltransferase, mitochondrial (PGS1); EC 2.7.8.5
6. Water + PGP(a-13:0/i-14:0) => PG(a-13:0/i-14:0) + Phosphate; catalysed by Phosphatidylglycerophosphatase and protein-tyrosine phosphatase 1 (PTPMT1)
7. CDP-DG(i-14:0/i-20:0) + PG(a-13:0/i-14:0) => Cytidine monophosphate + CL(a-13:0/i-14:0/i-14:0/i-20:0); catalysed by Cardiolipin synthase (CRLS1)

Linked pathways
Glycolysis via Dihydroxyacetone phosphate

Proteins
Phosphatidate cytidylyltransferase 2 (CDS2, O95674); Cardiolipin synthase (CRLS1, Q9UJA2); CDP-diacylglycerol--glycerol-3-phosphate 3-phosphatidyltransferase, mitochondrial (PGS1, Q32NB8); Glycerol-3-phosphate acyltransferase 1, mitochondrial (GPAM, Q9HCL2); Glycerol-3-phosphate dehydrogenase [NAD(+)], cytoplasmic (GPD1, P21695); Phosphatidylglycerophosphatase and protein-tyrosine phosphatase 1 (PTPMT1, Q8WUK0); 1-acyl-sn-glycerol-3-phosphate acyltransferase epsilon (AGPAT5, Q9NUQ2)

Metabolites
Anteisotridecanoyl-CoA; CDP-DG(a-13:0/i-14:0); CDP-DG(i-14:0/i-20:0); CL(a-13:0/i-14:0/i-14:0/i-20:0); Coenzyme A; Cytidine monophosphate; Cytidine triphosphate; Dihydroxyacetone phosphate; Glycerol 3-phosphate; Hydrogen Ion; Isotetradecanoyl-CoA; LPA(a-13:0/0:0); NAD; NADH; PA(a-13:0/i-14:0); PG(a-13:0/i-14:0); PGP(a-13:0/i-14:0); Phosphate; Pyrophosphate; Water

References
PMID 16678169, PMID 21173190, PMID 22409430, PMID 18238778, PMID 16460752, PMID 24549054, PMID 7772607, PMID 14702039, PMID 17974005